Pathway: Metabolic pathways - Coprinopsis cinerea (gray shag) (part 9 of 9)
KEGG pathway cci01100
Organism: Coprinopsis cinerea (gray shag) (Eukaryotes > Fungi > Basidiomycetes > Agaricomycetes)
Derived from the reference map by orthology, which does not show that the pathway is active here.

Further reactions
5,6-EET <=> 5,6-DHET. 5,6-EET + H2O <=> 5,6-DHET (R07111, EC 3.3.2.10). Catalysed by soluble epoxide hydrolase / lipid-phosphate phosphatase: CC1G_00644, CC1G_00645, CC1G_14690.
Nicotinamide-beta-riboside <=> Nicotinamide. Nicotinamide-beta-riboside + Orthophosphate <=> Nicotinamide + alpha-D-Ribose 1-phosphate (R02294, EC 2.4.2.1). Catalysed by purine-nucleoside phosphorylase: CC1G_09831.
Nicotinamide-beta-riboside <=> Nicotinamide D-ribonucleotide. Nicotinamide D-ribonucleotide + H2O <=> Nicotinamide-beta-riboside + Orthophosphate (R02323, EC 3.1.3.5, 3.1.3.-). Catalysed by 5'-nucleotidase: CC1G_05151, CC1G_09018; pyrimidine and pyridine-specific 5'-nucleotidase: CC1G_00381, CC1G_06504.
Nicotinamide D-ribonucleotide <=> NAD+. NAD+ + H2O <=> AMP + Nicotinamide D-ribonucleotide (R00103, EC 3.6.1.22). Catalysed by NAD+ diphosphatase: CC1G_06879.
Nicotinamide D-ribonucleotide <=> NAD+. ATP + Nicotinamide D-ribonucleotide <=> Diphosphate + NAD+ (R00137, EC 2.7.7.1, 2.7.7.18). Catalysed by nicotinamide mononucleotide adenylyltransferase: CC1G_09352.
Nicotinamide-beta-riboside <=> Nicotinamide D-ribonucleotide. ATP + Nicotinamide-beta-riboside <=> ADP + Nicotinamide D-ribonucleotide (R02324, EC 2.7.1.22). Catalysed by nicotinamide/nicotinate riboside kinase: CC1G_02035, CC1G_12108.
Deoxycytidine <=> Deoxyuridine. Deoxycytidine + H2O <=> Deoxyuridine + Ammonia (R02485, EC 3.5.4.5). Catalysed by cytidine deaminase: CC1G_03988.
Deoxyuridine <=> dUMP. dUMP + H2O <=> Deoxyuridine + Orthophosphate (R02102, EC 3.1.3.5, 3.1.3.89). Catalysed by 5'-nucleotidase: CC1G_05151, CC1G_09018; 5'-deoxynucleotidase: CC1G_08366.
Deoxyuridine <=> Uracil. Deoxyuridine + Orthophosphate <=> Uracil + 2-Deoxy-D-ribose 1-phosphate (R02484, EC 2.4.2.3, 2.4.2.1). Catalysed by uridine phosphorylase: CC1G_05833; purine-nucleoside phosphorylase: CC1G_09831.
Cinnamoyl-CoA <=> trans-Cinnamate. ATP + trans-Cinnamate + CoA <=> AMP + Diphosphate + Cinnamoyl-CoA (R02255, EC 6.2.1.12). Catalysed by 4-coumarate--CoA ligase: CC1G_01774, CC1G_05018, CC1G_05019, CC1G_05054, CC1G_12582, CC1G_13699.
(R)-S-Lactoylglutathione <=> Methylglyoxal. (R)-S-Lactoylglutathione <=> Glutathione + Methylglyoxal (R02530, EC 4.4.1.5). Catalysed by lactoylglutathione lyase: CC1G_02307.
N-Trimethyl-2-aminoethylphosphonate <=> CMP-N-trimethyl-2-aminoethylphosphonate. CTP + N-Trimethyl-2-aminoethylphosphonate <=> Diphosphate + CMP-N-trimethyl-2-aminoethylphosphonate (R02590, EC 2.7.7.15). Catalysed by choline-phosphate cytidylyltransferase: CC1G_00938, CC1G_09704.
beta-D-Fructose 6-phosphate <=> alpha-D-Glucose 6-phosphate. alpha-D-Glucose 6-phosphate <=> beta-D-Fructose 6-phosphate (R02740, EC 5.3.1.9). Catalysed by glucose-6-phosphate isomerase: CC1G_15643.
2-Deoxy-D-ribose 5-phosphate <=> Deoxyribose. 2-Deoxy-D-ribose 5-phosphate + ADP <=> Deoxyribose + ATP (R02750, EC 2.7.1.15). Catalysed by ribokinase: CC1G_08613.
3-Oxoacyl-[acyl-carrier protein] <=> (3R)-3-Hydroxyacyl-[acyl-carrier protein]. (3R)-3-Hydroxyacyl-[acyl-carrier protein] + NADP+ <=> 3-Oxoacyl-[acyl-carrier protein] + NADPH + H+ (R02767, EC 1.1.1.100). Catalysed by 3-oxoacyl-[acyl-carrier protein] reductase: CC1G_12152, CC1G_13586.
XTP <=> Xanthosine 5'-phosphate. XTP + H2O <=> Xanthosine 5'-phosphate + Diphosphate (R02720, EC 3.6.1.66). Catalysed by XTP/dITP diphosphohydrolase: CC1G_08181.
Pantetheine <=> Pantetheine 4'-phosphate. ATP + Pantetheine <=> ADP + Pantetheine 4'-phosphate (R02971, EC 2.7.1.33). Catalysed by type II pantothenate kinase: CC1G_06625.
Leukotriene B4 <=> Leukotriene A4. Leukotriene A4 + H2O <=> Leukotriene B4 (R03057, EC 3.3.2.6). Catalysed by leukotriene-A4 hydrolase: CC1G_04794.
O-Acetyl-L-homoserine <=> L-Cystathionine. O-Acetyl-L-homoserine + L-Cysteine <=> L-Cystathionine + Acetate (R03217, EC 2.5.1.48). Catalysed by cystathionine gamma-synthase: CC1G_02540, CC1G_14611.
4-Trimethylammoniobutanal <=> 4-Trimethylammoniobutanoate. 4-Trimethylammoniobutanal + NAD+ + H2O <=> 4-Trimethylammoniobutanoate + NADH + H+ (R03283, EC 1.2.1.3). Catalysed by aldehyde dehydrogenase (NAD+): CC1G_04119, CC1G_05802, CC1G_05826, CC1G_05987, CC1G_07703, CC1G_14615; aldehyde dehydrogenase family 7 member A1: CC1G_06909.
4-Trimethylammoniobutanoate <=> Carnitine. 4-Trimethylammoniobutanoate + 2-Oxoglutarate + Oxygen <=> Carnitine + Succinate + CO2 (R02397, EC 1.14.11.1). Catalysed by gamma-butyrobetaine dioxygenase: CC1G_15552.
Pseudouridine <=> Pseudouridine 5'-phosphate. ATP + Pseudouridine <=> ADP + Pseudouridine 5'-phosphate (R03315, EC 2.7.1.83). Catalysed by pseudouridylate synthase / pseudouridine kinase: CC1G_13635.
N6,N6,N6-Trimethyl-L-lysine <=> (3S)-3-Hydroxy-N6,N6,N6-trimethyl-L-lysine. N6,N6,N6-Trimethyl-L-lysine + 2-Oxoglutarate + Oxygen <=> (3S)-3-Hydroxy-N6,N6,N6-trimethyl-L-lysine + Succinate + CO2 (R03451, EC 1.14.11.8). Catalysed by trimethyllysine dioxygenase: CC1G_06306.
2-Hydroxyglutarate <=> 2-Oxoglutarate. 2-Hydroxyglutarate + FAD <=> 2-Oxoglutarate + FADH2 (R03534, EC 1.1.99.2). Catalysed by 2-hydroxyglutarate dehydrogenase: CC1G_01295.
Cyanate <=> Carbamate. Cyanate + H+ + HCO3- <=> CO2 + Carbamate (R03546, EC 4.2.1.104). Catalysed by cyanate lyase: CC1G_06180.
Carbamate <=> Carbamoyl phosphate. ATP + Carbamate <=> ADP + Carbamoyl phosphate (R01395, EC 6.3.5.5). Catalysed by carbamoyl-phosphate synthase large subunit: CC1G_11823; carbamoyl-phosphate synthase small subunit: CC1G_01969; carbamoyl-phosphate synthase / aspartate carbamoyltransferase: CC1G_04764.
Glutaminyl-tRNA <=> L-Glutamine. ATP + L-Glutamine + tRNA(Gln) <=> AMP + Diphosphate + Glutaminyl-tRNA (R03652, EC 6.1.1.18). Catalysed by glutaminyl-tRNA synthetase: CC1G_01376.
5,6-Dihydroxyindole <=> Indole-5,6-quinone. 2 5,6-Dihydroxyindole + Oxygen <=> 2 Indole-5,6-quinone + 2 H2O (R04884, EC 1.14.18.1). Catalysed by tyrosinase: CC1G_00591, CC1G_00628, CC1G_00642, CC1G_02471, CC1G_02744, CC1G_02758, CC1G_05029, CC1G_05599, CC1G_05636, CC1G_06016, CC1G_06017, CC1G_08048, CC1G_09596, CC1G_09997, CC1G_10006, CC1G_10470, CC1G_10864, CC1G_14163.
2-Dehydro-3-deoxy-L-fuconate <=> L-Fuconate. L-Fuconate <=> 2-Dehydro-3-deoxy-L-fuconate + H2O (R03688, EC 4.2.1.68). Catalysed by L-fuconate dehydratase: CC1G_02516.
Aminoacetone <=> Methylglyoxal. Aminoacetone + H2O + Oxygen <=> Methylglyoxal + Ammonia + Hydrogen peroxide (R02529, EC 1.4.3.21). Catalysed by primary-amine oxidase: CC1G_00597, CC1G_06947, CC1G_07935, CC1G_07936, CC1G_11177.
Phylloquinone <=> Phylloquinol. Phylloquinone + NADH + H+ <=> Phylloquinol + NAD+ (R03816, EC 1.6.5.2). Catalysed by NAD(P)H dehydrogenase (quinone): CC1G_04039, CC1G_11359, CC1G_11360.
Tryparedoxin <=> Tryparedoxin disulfide. 2'-Deoxyribonucleoside diphosphate + Tryparedoxin disulfide + H2O <=> Ribonucleoside diphosphate + Tryparedoxin (R08363, EC 1.17.4.1). Catalysed by ribonucleoside-diphosphate reductase subunit M1: CC1G_03383; ribonucleoside-diphosphate reductase subunit M2: CC1G_00200, CC1G_00201.
Protein lysine <=> Protein N6-methyl-L-lysine. Protein lysine + S-Adenosyl-L-methionine <=> Protein N6-methyl-L-lysine + S-Adenosyl-L-homocysteine (R03875, EC 2.1.1.355, 2.1.1.359, 2.1.1.360). Catalysed by [histone H3]-lysine9 N-trimethyltransferase SUV39H: CC1G_12392; [histone H3]-lysine79 N-trimethyltransferase: CC1G_08658; [histone H3]-lysine36 N-trimethyltransferase: CC1G_09124.
Protein N6-methyl-L-lysine <=> Protein N6,N6-dimethyl-L-lysine. S-Adenosyl-L-methionine + Protein N6-methyl-L-lysine <=> S-Adenosyl-L-homocysteine + Protein N6,N6-dimethyl-L-lysine (R04866, EC 2.1.1.355, 2.1.1.359, 2.1.1.360, 2.1.1.362). Catalysed by [histone H3]-lysine9 N-trimethyltransferase SUV39H: CC1G_12392; [histone H3]-lysine79 N-trimethyltransferase: CC1G_08658; [histone H4]-N-methyl-L-lysine20 N-methyltransferase: CC1G_11834; [histone H3]-lysine36 N-trimethyltransferase: CC1G_09124.
Protein N6,N6-dimethyl-L-lysine <=> Protein N6,N6,N6-trimethyl-L-lysine. S-Adenosyl-L-methionine + Protein N6,N6-dimethyl-L-lysine <=> S-Adenosyl-L-homocysteine + Protein N6,N6,N6-trimethyl-L-lysine (R04867, EC 2.1.1.355, 2.1.1.359, 2.1.1.360). Catalysed by [histone H3]-lysine9 N-trimethyltransferase SUV39H: CC1G_12392; [histone H3]-lysine79 N-trimethyltransferase: CC1G_08658; [histone H3]-lysine36 N-trimethyltransferase: CC1G_09124.
Glutaminyl-tRNA <=> L-Glutamyl-tRNA(Gln). Glutaminyl-tRNA + L-Glutamate + Orthophosphate + ADP <=> L-Glutamyl-tRNA(Gln) + L-Glutamine + ATP + H2O (R03905, EC 6.3.5.7). Catalysed by aspartyl-tRNA(Asn)/glutamyl-tRNA(Gln) amidotransferase subunit A: CC1G_00798; aspartyl-tRNA(Asn)/glutamyl-tRNA(Gln) amidotransferase subunit B: CC1G_14703.
3-Hydroxyisovaleryl-CoA <=> 3-Methylcrotonyl-CoA. 3-Hydroxyisovaleryl-CoA <=> 3-Methylcrotonyl-CoA + H2O (R04137, EC 4.2.1.17). Catalysed by enoyl-CoA hydratase: CC1G_02051.
Globoside <=> alpha-D-Galactosyl-(1->4)-beta-D-galactosyl-(1->4)-beta-D-glucosyl-(1<->1)-ceramide. alpha-D-Galactosyl-(1->4)-beta-D-galactosyl-(1->4)-beta-D-glucosyl-(1<->1)-ceramide + N-Acetyl-D-galactosamine <=> Globoside + H2O (R04184, EC 3.2.1.52). Catalysed by hexosaminidase: CC1G_03420, CC1G_03425.
(2S,3S)-3-Hydroxy-2-methylbutanoyl-CoA <=> 2-Methylbut-2-enoyl-CoA. (2S,3S)-3-Hydroxy-2-methylbutanoyl-CoA <=> 2-Methylbut-2-enoyl-CoA + H2O (R04204, EC 4.2.1.17). Catalysed by enoyl-CoA hydratase: CC1G_02051.
2-Methylbut-2-enoyl-CoA <=> (S)-2-Methylbutanoyl-CoA. (S)-2-Methylbutanoyl-CoA + Acceptor <=> 2-Methylbut-2-enoyl-CoA + Reduced acceptor (R03172, EC 1.3.8.5, 1.3.8.7). Catalysed by acyl-CoA dehydrogenase: CC1G_00086; short-chain 2-methylacyl-CoA dehydrogenase: CC1G_00014.
CMP-2-aminoethylphosphonate <=> Diacylglyceryl-2-aminoethylphosphonate. CMP-2-aminoethylphosphonate + 1,2-Diacyl-sn-glycerol <=> CMP + Diacylglyceryl-2-aminoethylphosphonate (R04920, EC 2.7.8.1). Catalysed by ethanolaminephosphotransferase: CC1G_08783.
O-1-Alk-1-enyl-2-acyl-sn-glycero-3-phosphoethanolamine <=> 1-Alkenyl-2-acylglycerol. O-1-Alk-1-enyl-2-acyl-sn-glycero-3-phosphoethanolamine + CMP <=> 1-Alkenyl-2-acylglycerol + CDP-ethanolamine (R07384, EC 2.7.8.1). Catalysed by ethanolaminephosphotransferase: CC1G_08783.
O-1-Alk-1-enyl-2-acyl-sn-glycero-3-phosphoethanolamine <=> 2-Acyl-1-(1-alkenyl)-sn-glycero-3-phosphate. O-1-Alk-1-enyl-2-acyl-sn-glycero-3-phosphoethanolamine + H2O <=> 2-Acyl-1-(1-alkenyl)-sn-glycero-3-phosphate + Ethanolamine (R07385, EC 3.1.4.4). Catalysed by phospholipase D1/2: CC1G_02932, CC1G_07953.
Phosphatidylinositol-3,4,5-trisphosphate <=> 1-Phosphatidyl-D-myo-inositol 4,5-bisphosphate. Phosphatidylinositol-3,4,5-trisphosphate + H2O <=> 1-Phosphatidyl-D-myo-inositol 4,5-bisphosphate + Orthophosphate (R04513, EC 3.1.3.67). Catalysed by phosphatidylinositol-3,4,5-trisphosphate 3-phosphatase and dual-specificity protein phosphatase PTEN: CC1G_05293.
N-Acetyl-D-galactosaminyl-(N-acetylneuraminyl)-D-galactosyl-D-glucosylceramide <=> GM3. N-Acetyl-D-galactosaminyl-(N-acetylneuraminyl)-D-galactosyl-D-glucosylceramide + H2O <=> GM3 + N-Acetyl-D-galactosamine (R04586, EC 3.2.1.52). Catalysed by hexosaminidase: CC1G_03420, CC1G_03425.
5-Hydroxyindoleacetaldehyde <=> 5-Hydroxyindoleacetate. 5-Hydroxyindoleacetaldehyde + NAD+ + H2O <=> 5-Hydroxyindoleacetate + H+ + NADH (R04903, EC 1.2.1.3). Catalysed by aldehyde dehydrogenase (NAD+): CC1G_04119, CC1G_05802, CC1G_05826, CC1G_05987, CC1G_07703, CC1G_14615; aldehyde dehydrogenase family 7 member A1: CC1G_06909.
5-Hydroxykynurenamine <=> 5-Hydroxykynurenine. 5-Hydroxykynurenamine + CO2 <=> 5-Hydroxykynurenine (R04909, EC 4.1.1.28). Catalysed by aromatic-L-amino-acid/L-tryptophan decarboxylase: CC1G_02020.
Se-Methyl-L-selenocysteine <=> Methaneselenol. Se-Methyl-L-selenocysteine + H2O <=> Pyruvate + Ammonia + Methaneselenol (R09366, EC 4.4.1.1). Catalysed by cystathionine gamma-lyase: CC1G_02572.
L-Selenocysteine <=> L-Selenocystathionine. O-Phosphorylhomoserine + L-Selenocysteine <=> L-Selenocystathionine + Orthophosphate (R04944, EC 2.5.1.48). Catalysed by cystathionine gamma-synthase: CC1G_02540, CC1G_14611.
Selenohomocysteine <=> L-Selenomethionine. Selenohomocysteine + 5-Methyltetrahydropteroyltri-L-glutamate <=> L-Selenomethionine + Tetrahydropteroyltri-L-glutamate (R09365, EC 2.1.1.14). Catalysed by 5-methyltetrahydropteroyltriglutamate--homocysteine methyltransferase: CC1G_00401.
L-Selenomethionine <=> Methaneselenol. L-Selenomethionine + H2O <=> Methaneselenol + Ammonia + 2-Oxobutanoate (R04770, EC 4.4.1.1). Catalysed by cystathionine gamma-lyase: CC1G_02572.
L-Selenomethionine <=> Selenomethionyl-tRNA(Met). ATP + L-Selenomethionine + tRNA(Met) <=> AMP + Diphosphate + Selenomethionyl-tRNA(Met) (R04773, EC 6.1.1.10). Catalysed by methionyl-tRNA synthetase: CC1G_06322, CC1G_07912.
L-Selenocysteine <=> L-Selenocystathionine. O-Succinyl-L-homoserine + L-Selenocysteine <=> L-Selenocystathionine + Succinate (R04946, EC 2.5.1.48). Catalysed by cystathionine gamma-synthase: CC1G_02540, CC1G_14611.
GA2 <=> Lactosylceramide. GA2 + H2O <=> Lactosylceramide + N-Acetyl-D-galactosamine (R03492, EC 3.2.1.52). Catalysed by hexosaminidase: CC1G_03420, CC1G_03425.
trans-3-Chloroacrylic acid <=> trans-3-Chloroallyl aldehyde. trans-3-Chloroallyl aldehyde + H2O <=> trans-3-Chloroacrylic acid + 2 H+ (R05237, EC 1.2.1.3). Catalysed by aldehyde dehydrogenase (NAD+): CC1G_04119, CC1G_05802, CC1G_05826, CC1G_05987, CC1G_07703, CC1G_14615.
trans-3-Chloroallyl aldehyde <=> trans-3-Chloro-2-propene-1-ol. trans-3-Chloro-2-propene-1-ol + NAD+ <=> trans-3-Chloroallyl aldehyde + NADH + H+ (R05233, EC 1.1.1.1). Catalysed by S-(hydroxymethyl)glutathione dehydrogenase / alcohol dehydrogenase: CC1G_00131; alcohol dehydrogenase, propanol-preferring: CC1G_07718.
cis-3-Chloroacrylic acid <=> cis-3-Chloroallyl aldehyde. cis-3-Chloroallyl aldehyde + H2O <=> cis-3-Chloroacrylic acid + 2 H+ (R05238, EC 1.2.1.3). Catalysed by aldehyde dehydrogenase (NAD+): CC1G_04119, CC1G_05802, CC1G_05826, CC1G_05987, CC1G_07703, CC1G_14615.
cis-3-Chloroallyl aldehyde <=> cis-3-Chloro-2-propene-1-ol. cis-3-Chloro-2-propene-1-ol + NAD+ <=> cis-3-Chloroallyl aldehyde + NADH + H+ (R05234, EC 1.1.1.1). Catalysed by S-(hydroxymethyl)glutathione dehydrogenase / alcohol dehydrogenase: CC1G_00131; alcohol dehydrogenase, propanol-preferring: CC1G_07718.
Chloroacetic acid <=> Chloroacetaldehyde. Chloroacetaldehyde + NAD+ + H2O <=> Chloroacetic acid + NADH + H+ (R05286, EC 1.2.1.3). Catalysed by aldehyde dehydrogenase (NAD+): CC1G_04119, CC1G_05802, CC1G_05826, CC1G_05987, CC1G_07703, CC1G_14615.
1-Phosphatidyl-1D-myo-inositol 3,5-bisphosphate <=> 1-Phosphatidyl-1D-myo-inositol 3-phosphate. ATP + 1-Phosphatidyl-1D-myo-inositol 3-phosphate <=> ADP + 1-Phosphatidyl-1D-myo-inositol 3,5-bisphosphate (R05802, EC 2.7.1.150). Catalysed by 1-phosphatidylinositol-3-phosphate 5-kinase: CC1G_07962, CC1G_13729.
L-Allothreonine <=> Glycine. L-Allothreonine <=> Glycine + Acetaldehyde (R06171, EC 4.1.2.48). Catalysed by threonine aldolase: CC1G_04438.
D-Arabitol <=> D-Xylulose. D-Arabitol + NADP+ <=> D-Xylulose + NADPH + H+ (R07143, EC 1.1.1.287). Catalysed by D-arabinitol dehydrogenase (NADP+): CC1G_05273.
D-Arabitol <=> D-Ribulose. D-Arabitol + NADP+ <=> D-Ribulose + NADPH + H+ (R07144, EC 1.1.1.287). Catalysed by D-arabinitol dehydrogenase (NADP+): CC1G_05273.
D-Sorbitol <=> L-Sorbose. D-Sorbitol + NADP+ <=> L-Sorbose + NADPH + H+ (R07346, EC 1.1.1.289). Catalysed by sorbose reductase: CC1G_15600.
(R)-Lipoate <=> Lipoyl-AMP. ATP + (R)-Lipoate <=> Diphosphate + Lipoyl-AMP (R07770, EC 6.3.1.20). Catalysed by lipoate---protein ligase: CC1G_08866.
Phosphatidylinositol-3,4,5-trisphosphate <=> 1-Phosphatidyl-1D-myo-inositol 3,4-bisphosphate. Phosphatidylinositol-3,4,5-trisphosphate + H2O <=> 1-Phosphatidyl-1D-myo-inositol 3,4-bisphosphate + Orthophosphate (R09827, EC 3.1.3.36). Catalysed by inositol polyphosphate 5-phosphatase INPP5B/F: CC1G_11458; synaptojanin: CC1G_00178.
Leukotriene C4 <=> Leukotriene D4. Leukotriene C4 + H2O <=> Leukotriene D4 + L-Glutamate (R09875, EC 3.4.19.14). Catalysed by gamma-glutamyltranspeptidase / glutathione hydrolase / leukotriene-C4 hydrolase: CC1G_09313.
Linamarin <=> Acetone cyanohydrin. Linamarin + H2O <=> Acetone cyanohydrin + beta-D-Glucose (R10040, EC 3.2.1.21). Catalysed by beta-glucosidase: CC1G_09477; beta-glucosidase: CC1G_03784, CC1G_04900, CC1G_08721, CC1G_09146, CC1G_13671, CC1G_14674.
Very-long-chain (3R)-3-hydroxyacyl-CoA <=> Very-long-chain 3-oxoacyl-CoA. Very-long-chain (3R)-3-hydroxyacyl-CoA + NADP+ <=> Very-long-chain 3-oxoacyl-CoA + NADPH + H+ (R10826, EC 1.1.1.330). Catalysed by 17beta-estradiol 17-dehydrogenase / very-long-chain 3-oxoacyl-CoA reductase: CC1G_02019.
Very-long-chain (3R)-3-hydroxyacyl-CoA <=> Very-long-chain trans-2,3-dehydroacyl-CoA. Very-long-chain (3R)-3-hydroxyacyl-CoA <=> Very-long-chain trans-2,3-dehydroacyl-CoA + H2O (R10827, EC 4.2.1.134). Catalysed by very-long-chain (3R)-3-hydroxyacyl-CoA dehydratase: CC1G_11544.
L-Allothreonine <=> L-2-Amino-3-oxobutanoic acid. L-Allothreonine + NADP+ <=> L-2-Amino-3-oxobutanoic acid + NADPH + H+ (R10851, EC 1.1.1.381). Catalysed by 3-hydroxy acid dehydrogenase / malonic semialdehyde reductase: CC1G_04263.
1-Phosphatidyl-1D-myo-inositol 3,5-bisphosphate <=> 1-Phosphatidyl-1D-myo-inositol 5-phosphate. 1-Phosphatidyl-1D-myo-inositol 3,5-bisphosphate + H2O <=> 1-Phosphatidyl-1D-myo-inositol 5-phosphate + Orthophosphate (R10928, EC 3.1.3.95). Catalysed by myotubularin-related protein 6/7/8: CC1G_01220.
(S)-2-Aminobutanoate <=> 2-Oxobutanoate. (S)-2-Aminobutanoate + 2-Oxoglutarate <=> 2-Oxobutanoate + L-Glutamate (R10991, EC 2.6.1.42). Catalysed by branched-chain amino acid aminotransferase: CC1G_08649, CC1G_12167.
(S)-2-Aminobutanoate <=> gamma-L-Glutamyl-L-2-aminobutyrate. ATP + L-Glutamate + (S)-2-Aminobutanoate <=> ADP + Orthophosphate + gamma-L-Glutamyl-L-2-aminobutyrate (R10993, EC 6.3.2.2). Catalysed by glutamate---cysteine ligase catalytic subunit: CC1G_01941.
gamma-L-Glutamyl-L-2-aminobutyrate <=> Ophthalmate. ATP + gamma-L-Glutamyl-L-2-aminobutyrate + Glycine <=> ADP + Orthophosphate + Ophthalmate (R10994, EC 6.3.2.3). Catalysed by glutathione synthase: CC1G_04993.
(R)-Lipoate <=> Enzyme N6-(lipoyl)lysine. ATP + (R)-Lipoate + [Lipoyl-carrier protein]-L-lysine <=> Protein N6-(lipoyl)lysine + AMP + Diphosphate (R11143, EC 6.3.1.20). Catalysed by lipoate---protein ligase: CC1G_08866.
Isomaltose <=> D-Glucose. Isomaltose + H2O <=> alpha-D-Glucose + D-Glucose (R01718, EC 3.2.1.10). Catalysed by oligo-1,6-glucosidase: CC1G_02880.
1-Phosphatidyl-1D-myo-inositol 3,5-bisphosphate <=> 1-Phosphatidyl-1D-myo-inositol 3-phosphate. 1-Phosphatidyl-1D-myo-inositol 3,5-bisphosphate + H2O <=> 1-Phosphatidyl-1D-myo-inositol 3-phosphate + Orthophosphate (R12124, EC 3.1.3.-). Catalysed by phosphatidylinositol 3,5-bisphosphate 5-phosphatase: CC1G_09726.
Dolichol <=> Dolichyl phosphate. CTP + Dolichol <=> CDP + Dolichyl phosphate (R01018, EC 2.7.1.108). Catalysed by dolichol kinase: CC1G_14421.
(R)-Lipoate <=> Lipoylprotein. ATP + (R)-Lipoate + Glycine cleavage system H <=> Lipoylprotein + AMP + Diphosphate (R12433, EC 6.3.1.20). Catalysed by lipoate---protein ligase: CC1G_08866.
Dihydrolipoate <=> Dihydrolipoyl-AMP. ATP + Dihydrolipoate <=> Dihydrolipoyl-AMP + Diphosphate (R12434). Catalysed by lipoate---protein ligase: CC1G_08866.
C22972 <=> C22966 + Hexadecanoic acid. C22972 + H2O <=> C22966 + Hexadecanoic acid (R12687, EC 3.-.-.-). Catalysed by GPI inositol-deacylase: CC1G_14687.
C22966 <=> C22967. C22966 + H2O <=> C22967 + Unsaturated fatty acid (R13395, EC 3.1.1.-). Catalysed by post-GPI attachment to proteins factor 3: CC1G_06057.
Daidzin <=> Daidzein. Daidzin + H2O <=> Daidzein + beta-D-Glucose (R13051, EC 3.2.1.21). Catalysed by beta-glucosidase: CC1G_03784, CC1G_04900, CC1G_08721, CC1G_09146, CC1G_13671, CC1G_14674.

Other genes on the map
CC1G_10506: ubiquinol-cytochrome c reductase iron-sulfur subunit [K00411; EC 7.1.1.8]
CC1G_05743: hypothetical protein [K00413]
CC1G_01555: ubiquinol-cytochrome C reductase complex core protein 2 [K00415]
CC1G_03856: ubiquinol-cytochrome-c reductase complex subunit 6 [K00417]
CC1G_10306: hypothetical protein [K00418]
CC1G_00077: hypothetical protein [K00419]
CC1G_06579: acyl-CoA desaturase 1 [K00507; EC 1.14.19.1]
CC1G_11588: delta-9 fatty acid desaturase [K00507; EC 1.14.19.1]
CC1G_15704: delta 9-fatty acid desaturase [K00507; EC 1.14.19.1]
CC1G_03517: plasma membrane H(+)-ATPase 1 [K01535; EC 7.1.2.1]
CC1G_15207: plasma membrane ATPase [K01535; EC 7.1.2.1]
CC1G_00567: hypothetical protein [K01549]
CC1G_09897: ATP synthase [K02127]
CC1G_09000: ATP synthase F1 [K02132]
CC1G_01082: ATP synthase subunit beta [K02133; EC 7.1.2.2]
CC1G_01940: ATP-synthase delta-subunit [K02134]
CC1G_09510: ATP synthase subunit gamma [K02136]
CC1G_03278: ATP synthase subunit 5 [K02137]
CC1G_00461: ATP synthase d subunit [K02138]
CC1G_03110: hypothetical protein [K02139]
CC1G_04120: hypothetical protein [K02140]
CC1G_11030: hypothetical protein [K02141]
CC1G_12365: hypothetical protein [K02143]
CC1G_05172: MSTP042 [K02144]
CC1G_05193: endodeoxyribonuclease [K02145; EC 7.1.2.2]
CC1G_03017: vacuolar ATP synthase subunit [K02146]
CC1G_12318: vacuolar ATP synthase [K02147]
CC1G_08653: V-ATPase subunit C family protein [K02148]
CC1G_01176: vacuolar ATP synthase subunit D [K02149]
CC1G_06453: vacuolar H+ ATPase E1 [K02150]
CC1G_04394: hypothetical protein [K02151]
CC1G_11571: hypothetical protein [K02152]
CC1G_06331: hypothetical protein [K02153]
CC1G_06089: vacuolar (H+)-ATPase subunit [K02154]
CC1G_02990: vacuolar ATP synthase proteolipid subunit [K02155]
CC1G_03431: hypothetical protein [K02155]
CC1G_06294: cytochrome c oxidase assembly protein COX11 [K02258]
CC1G_13991: hypothetical protein [K02260]
CC1G_08304: hypothetical protein [K02263]
CC1G_10112: cytochrome-c oxidase chain VI [K02264]
CC1G_12418: cytochrome c oxidase polypeptide IV [K02265]
CC1G_10278: hypothetical protein [K02266]
CC1G_13336: hypothetical protein [K02267]
CC1G_00883: hypothetical protein [K02269]
CC1G_08128: hypothetical protein [K02269]
CC1G_00229: hypothetical protein [K02272]
CC1G_02587: hypothetical protein [K02272]
CC1G_02588: hypothetical protein [K02272]
CC1G_02013: glucosamine-6-phosphate isomerase [K02564; EC 3.5.99.6]
CC1G_01670: hypothetical protein [K03372; EC 2.3.1.-]
CC1G_03231: vacuolar ATP synthase proteolipid subunit [K03661]
CC1G_01142: mitochondrial NADH dehydrogenase [K03885; EC 1.6.5.9]
CC1G_06456: NADH dehydrogenase [K03885; EC 1.6.5.9]
CC1G_06972: ndb1 (nad(p)h dehydrogenase b1) [K03885; EC 1.6.5.9]
CC1G_07164: NADH-ubiquinone oxidoreductase 21kDa subunit [K03937]
CC1G_11086: hypothetical protein [K03938]
CC1G_11299: NADH:ubiquinone oxidoreductase kDa subunit [K03939]
CC1G_06520: hypothetical protein [K03946]
CC1G_00454: hypothetical protein [K03948]
CC1G_06737: NADH2 dehydrogenase [K03949]
CC1G_09433: NADH dehydrogenase 1 alpha subcomplex subunit 6 [K03950]
CC1G_08867: NADH-ubiquinone oxidoreductase subunit [K03952]
CC1G_03467: NADH dehydrogenase [K03953]
CC1G_06777: hypothetical protein [K03955]
CC1G_14232: hypothetical protein [K03959]
CC1G_07633: hypothetical protein [K03963]
CC1G_06344: hypothetical protein [K03964]
CC1G_01387: hypothetical protein [K03965]
CC1G_01187: GPI-anchor transamidase [K05289]
CC1G_08517: glycosylphosphatidylinositol anchor biosynthesis protein [K05290]
CC1G_11065: hypothetical protein [K05291]
CC1G_03111: GPI transamidase component GPI16 [K05292]
CC1G_03249: cell division cycle protein 91 [K05293]
CC1G_10735: cytochrome c [K08738]
CC1G_03449: fatty acid desaturase [K10256; EC 1.14.19.6, 1.14.19.22]
CC1G_04211: lysine/ornithine N-monooxygenase [K10531; EC 1.14.13.195, 1.14.13.196]
CC1G_01335: hypothetical protein [K11353]
CC1G_07106: fructose-2,6-bisphosphatase [K19029; EC 2.7.1.105, 3.1.3.46]
CC1G_02453: cytoplasmic protein [K19030; EC 2.7.1.105, 3.1.3.46]
CC1G_11726: trehalose-phosphatase [K22337]
CC1G_00129: glycerol transporter [K25162]

Modules complete in this genome
Valine/isoleucine biosynthesis, pyruvate => valine / 2-oxobutanoate => isoleucine (M00019)
Shikimate pathway, phosphoenolpyruvate + erythrose-4P => chorismate (M00022)
Tryptophan biosynthesis, chorismate => tryptophan (M00023)
GABA (gamma-Aminobutyrate) shunt (M00027)
C10-C20 isoprenoid biosynthesis, non-plant eukaryotes (M00367)
Histidine biosynthesis, PRPP => histidine (M00026)
Ornithine biosynthesis, glutamate => ornithine (M00028)
Methionine degradation (M00035)
Ubiquinone biosynthesis, eukaryotes, 4-hydroxybenzoate + polyprenyl-PP => ubiquinone (M00128)
De novo purine biosynthesis, PRPP + glutamine => IMP (M00048)
Adenine ribonucleotide biosynthesis, IMP => ADP,ATP (M00049)
Guanine ribonucleotide biosynthesis, IMP => GDP,GTP (M00050)
Pyrimidine ribonucleotide biosynthesis, UMP => UDP/UTP,CDP/CTP (M00052)
Polyamine biosynthesis, arginine => ornithine => putrescine (M00134)
Deoxyribonucleotide biosynthesis, ADP/GDP/CDP/UDP => dATP/dGTP/dCTP/dUTP (M00053)
Leucine degradation, leucine => acetoacetate + acetyl-CoA (M00036)
beta-Oxidation, acyl-CoA synthesis (M00086)
C1-unit interconversion, eukaryotes (M00141)
N-glycan precursor biosynthesis (M00055)
Cysteine biosynthesis, homocysteine + serine => cysteine (M00338)
NADH dehydrogenase (ubiquinone) Fe-S protein/flavoprotein complex, mitochondria (M00143)
Succinate dehydrogenase (ubiquinone) (M00148)
Citrate cycle, first carbon oxidation, oxaloacetate => 2-oxoglutarate (M00010)
Citrate cycle, second carbon oxidation, 2-oxoglutarate => oxaloacetate (M00011)
Glyoxylate cycle (M00012)
Glycolysis, core module involving three-carbon compounds (M00002)
Gluconeogenesis, oxaloacetate => fructose-6P (M00003)
Pentose phosphate pathway (Pentose phosphate cycle) (M00004)
PRPP biosynthesis, ribose-5P => PRPP (M00005)
Lysine biosynthesis, 2-oxoglutarate => 2-oxoadipate (M00433)
Pentose phosphate pathway, oxidative phase, glucose-6P => ribulose-5P (M00006)
Glycolysis (Embden-Meyerhof pathway), glucose => pyruvate (M00001)
Pentose phosphate pathway, non-oxidative phase, fructose-6P => ribose-5P (M00007)
Citrate cycle (TCA cycle, Krebs cycle) (M00009)
Ergocalciferol biosynthesis, FPP => ergosterol/ergocalciferol (M00102)
Proline biosynthesis, glutamate => proline (M00015)
Threonine biosynthesis, aspartate => homoserine => threonine (M00018)
Coenzyme A biosynthesis, pantothenate => CoA (M00120)
Biotin biosynthesis, pimeloyl-ACP/CoA => biotin (M00123)
Acylglycerol degradation (M00098)
Sphingosine biosynthesis (M00099)
Sphingosine degradation (M00100)
Assimilatory sulfate reduction, sulfate => H2S (M00176)
UDP-Glc biosynthesis, Glc => UDP-Glc (M00549)
Glycine cleavage system (M00621)
Assimilatory nitrate reduction, nitrate => ammonia (M00531)
N-glycosylation by oligosaccharyltransferase (M00072)
N-glycan precursor trimming (M00073)
Isoleucine biosynthesis, threonine => 2-oxobutanoate => isoleucine (M00570)
Leucine biosynthesis, 2-oxoisovalerate => 2-oxoisocaproate (M00432)
Fatty acid biosynthesis, elongation (M00083)
Pyruvate oxidation, pyruvate => acetyl-CoA (M00307)
Phosphatidylcholine (PC) biosynthesis, PE => PC (M00091)
Phosphatidylethanolamine (PE) biosynthesis, PA => PS => PE (M00093)
Ceramide biosynthesis (M00094)
Heme biosynthesis, animals and fungi, glycine => heme (M00868)
Arginine biosynthesis, ornithine => arginine (M00844)
Glycogen degradation, glycogen => glucose-6P (M00855)
Glycogen biosynthesis, glucose-1P => glycogen/starch (M00854)
Lipoic acid biosynthesis, eukaryotes, octanoyl-ACP => dihydrolipoyl-H (M00882)
UDP-GlcNAc biosynthesis, eukaryotes, Fru-6P => UDP-GlcNAc (M00892)
Pyrimidine deoxyribonucleotide biosynthesis, UDP => dTTP (M00938)
Proline degradation, proline => glutamate (M00970)
Proline metabolism (M00972)
Pyridoxal phosphate biosynthesis, R5P + glyceraldehyde-3P + glutamine => pyridoxal-P (M00916)
GDP-L-Fuc biosynthesis, GDP-Man => GDP-L-Fuc (M01016)
Ergothioneine biosynthesis, fungi, histidine => ergothioneine (M01061)
GDP-Man biosynthesis, Man => GDP-Man (M01015)
GDP-Man biosynthesis, Fru-6P => GDP-Man (M01000)

Related pathways
Glycolysis / Gluconeogenesis; Citrate cycle (TCA cycle); Pentose phosphate pathway; Pentose and glucuronate interconversions; Fructose and mannose metabolism; Galactose metabolism; Ascorbate and aldarate metabolism; Fatty acid biosynthesis; Fatty acid elongation; Fatty acid degradation; Cutin, suberine and wax biosynthesis; Steroid biosynthesis; Ubiquinone and other terpenoid-quinone biosynthesis; Oxidative phosphorylation; Arginine biosynthesis; Purine metabolism; Pyrimidine metabolism; Alanine, aspartate and glutamate metabolism; Glycine, serine and threonine metabolism; Monobactam biosynthesis; Cysteine and methionine metabolism; Valine, leucine and isoleucine degradation; Valine, leucine and isoleucine biosynthesis; Lysine biosynthesis; Lysine degradation; Arginine and proline metabolism; Carbapenem biosynthesis; Histidine metabolism; Tyrosine metabolism; Phenylalanine metabolism; Tryptophan metabolism; Phenylalanine, tyrosine and tryptophan biosynthesis; beta-Alanine metabolism; Taurine and hypotaurine metabolism; Phosphonate and phosphinate metabolism; Selenocompound metabolism; Cyanoamino acid metabolism; D-Amino acid metabolism; Glutathione metabolism; Starch and sucrose metabolism; N-Glycan biosynthesis; Other glycan degradation; Various types of N-glycan biosynthesis; Other types of O-glycan biosynthesis; Mannose type O-glycan biosynthesis; Amino sugar and nucleotide sugar metabolism; Glycosaminoglycan degradation; Glycerolipid metabolism; Inositol phosphate metabolism; Glycosylphosphatidylinositol (GPI)-anchor biosynthesis; Glycerophospholipid metabolism; Ether lipid metabolism; Arachidonic acid metabolism; alpha-Linolenic acid metabolism; Sphingolipid metabolism; Glycosphingolipid biosynthesis - ganglio series; Pyruvate metabolism; Glyoxylate and dicarboxylate metabolism; Propanoate metabolism; Butanoate metabolism; C5-Branched dibasic acid metabolism; One carbon pool by folate; Methane metabolism; Carbon fixation by Calvin cycle; Thiamine metabolism; Riboflavin metabolism; Vitamin B6 metabolism; Nicotinate and nicotinamide metabolism; Pantothenate and CoA biosynthesis; Biotin metabolism; Lipoic acid metabolism; Folate biosynthesis; Porphyrin metabolism; Terpenoid backbone biosynthesis; Sesquiterpenoid and triterpenoid biosynthesis; Nitrogen metabolism; Sulfur metabolism; Biosynthesis of various plant secondary metabolites; Biosynthesis of unsaturated fatty acids
